Alternate Carbon, Levulinate Metabolism in Pseudomonas putida KT2440
Subsystem of m9-EX_glc_e:7.44Context_Model (extrevaro/e-merlin), a genome-scale metabolic model of Pseudomonas putida KT2440. It holds 7 reactions and 3 genes.
The model file names no subsystems; reactions are grouped by the subsystem or pathway that their identifiers have in BiGG, VMH, KEGG or MetaCyc, so a group may be only a fragment of its pathway.

reaction | equation | compartment | EC | gene rule | PMID
4 Hydroxypentanoate CoA ligase | 4 Hydroxypentanoate + ATP C10H12N5O13P3 + CoA -> 4 Hydroxypentanoyl CoA + AMP C10H12N5O7P + Diphosphate | cytosol | - | PP_2795 | -
4 (Phosphooxy pentanoyl CoA mutase | 4 Phosphooxypentanoyl CoA -> 3 Pentenoyl CoA + Phosphate | cytosol | - | PP_2793 | -
4 (Phosphooxy pentanoyl CoA mutase | 3 Pentenoyl CoA <-> 2 Pentenoyl CoA | cytosol | - | PP_2793 | -
4 (Phosphooxy pentanoyl CoA mutase | 2 Pentenoyl CoA + H2O -> 3-Hydroxypentoyl-CoA | cytosol | - | PP_2793 | -
Levulinate CoA ligase | 4 Oxopentanoate + ATP C10H12N5O13P3 + CoA -> 4 Oxopentanoyl CoA + AMP C10H12N5O7P + Diphosphate | cytosol | - | PP_2795 | -
4 Oxopentanoyl CoA 4 dehydrogenase (NAD) | 4 Oxopentanoyl CoA + H+ + NADH -> 4 Hydroxypentanoyl CoA + NAD+ | cytosol | - | PP_2794 | -
4 Oxopentanoyl CoA 4 dehydrogenase (NADP) | 4 Oxopentanoyl CoA + H+ + NADPH -> 4 Hydroxypentanoyl CoA + NADP+ | cytosol | - | PP_2794 | -